pcSecKmarx_NG (edkerk/pcSecYeastSpecies): Exchange and demand reactions (part 4 of 7)
Organism: an organism or community that the file does not name
10907 reactions.

Boundary reactions, cytoplasm, leaves the system: r 1378 5 complex; r 1378 6 complex; r 1378 7 complex; r 1378 8 complex; r 1378 9 complex; r 1379 1 complex; r 1379 10 complex; r 1379 11 complex; r 1379 12 complex; r 1379 13 complex; r 1379 14 complex; r 1379 15 complex; r 1379 16 complex; r 1379 17 complex; r 1379 18 complex; r 1379 19 complex; r 1379 2 complex; r 1379 20 complex; r 1379 21 complex; r 1379 22 complex; r 1379 23 complex; r 1379 24 complex; r 1379 25 complex; r 1379 26 complex; r 1379 27 complex; r 1379 28 complex; r 1379 29 complex; r 1379 3 complex; r 1379 30 complex; r 1379 31 complex; r 1379 4 complex; r 1379 5 complex; r 1379 6 complex; r 1379 7 complex; r 1379 8 complex; r 1379 9 complex; r 1380 10 fwd complex; r 1380 10 rvs complex; r 1380 11 fwd complex; r 1380 11 rvs complex; r 1380 12 fwd complex; r 1380 12 rvs complex; r 1380 13 fwd complex; r 1380 13 rvs complex; r 1380 14 fwd complex; r 1380 14 rvs complex; r 1380 15 fwd complex; r 1380 15 rvs complex; r 1380 16 fwd complex; r 1380 16 rvs complex; r 1380 17 fwd complex; r 1380 17 rvs complex; r 1380 18 fwd complex; r 1380 18 rvs complex; r 1380 19 fwd complex; r 1380 19 rvs complex; r 1380 1 fwd complex; r 1380 1 rvs complex; r 1380 20 fwd complex; r 1380 20 rvs complex; r 1380 21 fwd complex; r 1380 21 rvs complex; r 1380 22 fwd complex; r 1380 22 rvs complex; r 1380 23 fwd complex; r 1380 23 rvs complex; r 1380 2 fwd complex; r 1380 2 rvs complex; r 1380 3 fwd complex; r 1380 3 rvs complex; r 1380 4 fwd complex; r 1380 4 rvs complex; r 1380 5 fwd complex; r 1380 5 rvs complex; r 1380 6 fwd complex; r 1380 6 rvs complex; r 1380 7 fwd complex; r 1380 7 rvs complex; r 1380 8 fwd complex; r 1380 8 rvs complex; r 1380 9 fwd complex; r 1380 9 rvs complex; r 1381 10 fwd complex; r 1381 10 rvs complex; r 1381 11 fwd complex; r 1381 11 rvs complex; r 1381 12 fwd complex; r 1381 12 rvs complex; r 1381 13 fwd complex; r 1381 13 rvs complex; r 1381 14 fwd complex; r 1381 14 rvs complex; r 1381 15 fwd complex; r 1381 15 rvs complex; r 1381 16 fwd complex; r 1381 16 rvs complex; r 1381 17 fwd complex; r 1381 17 rvs complex; r 1381 18 fwd complex; r 1381 18 rvs complex; r 1381 19 fwd complex; r 1381 19 rvs complex; r 1381 1 fwd complex; r 1381 1 rvs complex; r 1381 20 fwd complex; r 1381 20 rvs complex; r 1381 21 fwd complex; r 1381 21 rvs complex; r 1381 22 fwd complex; r 1381 22 rvs complex; r 1381 23 fwd complex; r 1381 23 rvs complex; r 1381 2 fwd complex; r 1381 2 rvs complex; r 1381 3 fwd complex; r 1381 3 rvs complex; r 1381 4 fwd complex; r 1381 4 rvs complex; r 1381 5 fwd complex; r 1381 5 rvs complex; r 1381 6 fwd complex; r 1381 6 rvs complex; r 1381 7 fwd complex; r 1381 7 rvs complex; r 1381 8 fwd complex; r 1381 8 rvs complex; r 1381 9 fwd complex; r 1381 9 rvs complex; r 1382 10 fwd complex; r 1382 10 rvs complex; r 1382 11 fwd complex; r 1382 11 rvs complex; r 1382 12 fwd complex; r 1382 12 rvs complex; r 1382 13 fwd complex; r 1382 13 rvs complex; r 1382 14 fwd complex; r 1382 14 rvs complex; r 1382 15 fwd complex; r 1382 15 rvs complex; r 1382 16 fwd complex; r 1382 16 rvs complex; r 1382 17 fwd complex; r 1382 17 rvs complex; r 1382 18 fwd complex; r 1382 18 rvs complex; r 1382 19 fwd complex; r 1382 19 rvs complex; r 1382 1 fwd complex; r 1382 1 rvs complex.
Boundary reactions, cytoplasm, leaves the system: r 1382 20 fwd complex; r 1382 20 rvs complex; r 1382 21 fwd complex; r 1382 21 rvs complex; r 1382 22 fwd complex; r 1382 22 rvs complex; r 1382 23 fwd complex; r 1382 23 rvs complex; r 1382 24 fwd complex; r 1382 24 rvs complex; r 1382 25 fwd complex; r 1382 25 rvs complex; r 1382 26 fwd complex; r 1382 26 rvs complex; r 1382 2 fwd complex; r 1382 2 rvs complex; r 1382 3 fwd complex; r 1382 3 rvs complex; r 1382 4 fwd complex; r 1382 4 rvs complex; r 1382 5 fwd complex; r 1382 5 rvs complex; r 1382 6 fwd complex; r 1382 6 rvs complex; r 1382 7 fwd complex; r 1382 7 rvs complex; r 1382 8 fwd complex; r 1382 8 rvs complex; r 1382 9 fwd complex; r 1382 9 rvs complex; r 1383 1 fwd complex; r 1383 1 rvs complex; r 1383 2 fwd complex; r 1383 2 rvs complex; r 1383 3 fwd complex; r 1383 3 rvs complex; r 1383 4 fwd complex; r 1383 4 rvs complex; r 1383 5 fwd complex; r 1383 5 rvs complex; r 1383 6 fwd complex; r 1383 6 rvs complex; r 1383 7 fwd complex; r 1383 7 rvs complex; r 1383 8 fwd complex; r 1383 8 rvs complex; r 1383 9 fwd complex; r 1383 9 rvs complex; r 1384 1 complex; r 1384 2 complex; r 1384 3 complex; r 1385 fwd complex; r 1385 rvs complex; r 1386 1 complex; r 1386 2 complex; r 1386 3 complex; r 1386 4 complex; r 1386 5 complex; r 1386 6 complex; r 1387 1 complex; r 1387 2 complex; r 1387 3 complex; r 1387 4 complex; r 1387 5 complex; r 1387 6 complex; r 1388 fwd complex; r 1388 rvs complex; r 1389 1 fwd complex; r 1389 1 rvs complex; r 1389 2 fwd complex; r 1389 2 rvs complex; r 1389 3 fwd complex; r 1389 3 rvs complex; r 1389 4 fwd complex; r 1389 4 rvs complex; r 1389 5 fwd complex; r 1389 5 rvs complex; r 1390 10 fwd complex; r 1390 10 rvs complex; r 1390 11 fwd complex; r 1390 11 rvs complex; r 1390 12 fwd complex; r 1390 12 rvs complex; r 1390 13 fwd complex; r 1390 13 rvs complex; r 1390 14 fwd complex; r 1390 14 rvs complex; r 1390 15 fwd complex; r 1390 15 rvs complex; r 1390 16 fwd complex; r 1390 16 rvs complex; r 1390 17 fwd complex; r 1390 17 rvs complex; r 1390 18 fwd complex; r 1390 18 rvs complex; r 1390 19 fwd complex; r 1390 19 rvs complex; r 1390 1 fwd complex; r 1390 1 rvs complex; r 1390 20 fwd complex; r 1390 20 rvs complex; r 1390 21 fwd complex; r 1390 21 rvs complex; r 1390 22 fwd complex; r 1390 22 rvs complex; r 1390 23 fwd complex; r 1390 23 rvs complex; r 1390 24 fwd complex; r 1390 24 rvs complex; r 1390 25 fwd complex; r 1390 25 rvs complex; r 1390 2 fwd complex; r 1390 2 rvs complex; r 1390 3 fwd complex; r 1390 3 rvs complex; r 1390 4 fwd complex; r 1390 4 rvs complex; r 1390 5 fwd complex; r 1390 5 rvs complex; r 1390 6 fwd complex; r 1390 6 rvs complex; r 1390 7 fwd complex; r 1390 7 rvs complex; r 1390 8 fwd complex; r 1390 8 rvs complex; r 1390 9 fwd complex; r 1390 9 rvs complex; r 1391 complex; r 1392 10 fwd complex; r 1392 10 rvs complex; r 1392 11 fwd complex; r 1392 11 rvs complex; r 1392 12 fwd complex; r 1392 12 rvs complex; r 1392 13 fwd complex; r 1392 13 rvs complex; r 1392 14 fwd complex; r 1392 14 rvs complex; r 1392 15 fwd complex; r 1392 15 rvs complex; r 1392 16 fwd complex; r 1392 16 rvs complex; r 1392 1 fwd complex; r 1392 1 rvs complex; r 1392 2 fwd complex; r 1392 2 rvs complex; r 1392 3 fwd complex; r 1392 3 rvs complex; r 1392 4 fwd complex; r 1392 4 rvs complex.
Boundary reactions, cytoplasm, leaves the system: r 1392 5 fwd complex; r 1392 5 rvs complex; r 1392 6 fwd complex; r 1392 6 rvs complex; r 1392 7 fwd complex; r 1392 7 rvs complex; r 1392 8 fwd complex; r 1392 8 rvs complex; r 1392 9 fwd complex; r 1392 9 rvs complex; r 1393 1 complex; r 1393 2 complex; r 1394 10 fwd complex; r 1394 10 rvs complex; r 1394 11 fwd complex; r 1394 11 rvs complex; r 1394 12 fwd complex; r 1394 12 rvs complex; r 1394 1 fwd complex; r 1394 1 rvs complex; r 1394 2 fwd complex; r 1394 2 rvs complex; r 1394 3 fwd complex; r 1394 3 rvs complex; r 1394 4 fwd complex; r 1394 4 rvs complex; r 1394 5 fwd complex; r 1394 5 rvs complex; r 1394 6 fwd complex; r 1394 6 rvs complex; r 1394 7 fwd complex; r 1394 7 rvs complex; r 1394 8 fwd complex; r 1394 8 rvs complex; r 1394 9 fwd complex; r 1394 9 rvs complex; r 1395 10 fwd complex; r 1395 10 rvs complex; r 1395 11 fwd complex; r 1395 11 rvs complex; r 1395 12 fwd complex; r 1395 12 rvs complex; r 1395 13 fwd complex; r 1395 13 rvs complex; r 1395 14 fwd complex; r 1395 14 rvs complex; r 1395 15 fwd complex; r 1395 15 rvs complex; r 1395 1 fwd complex; r 1395 1 rvs complex; r 1395 2 fwd complex; r 1395 2 rvs complex; r 1395 3 fwd complex; r 1395 3 rvs complex; r 1395 4 fwd complex; r 1395 4 rvs complex; r 1395 5 fwd complex; r 1395 5 rvs complex; r 1395 6 fwd complex; r 1395 6 rvs complex; r 1395 7 fwd complex; r 1395 7 rvs complex; r 1395 8 fwd complex; r 1395 8 rvs complex; r 1395 9 fwd complex; r 1395 9 rvs complex; r 1396 1 complex; r 1396 2 complex; r 1396 3 complex; r 1396 4 complex; r 1396 5 complex; r 1396 6 complex; r 1397 complex; r 1398 10 fwd complex; r 1398 10 rvs complex; r 1398 11 fwd complex; r 1398 11 rvs complex; r 1398 12 fwd complex; r 1398 12 rvs complex; r 1398 13 fwd complex; r 1398 13 rvs complex; r 1398 14 fwd complex; r 1398 14 rvs complex; r 1398 15 fwd complex; r 1398 15 rvs complex; r 1398 16 fwd complex; r 1398 16 rvs complex; r 1398 17 fwd complex; r 1398 17 rvs complex; r 1398 18 fwd complex; r 1398 18 rvs complex; r 1398 19 fwd complex; r 1398 19 rvs complex; r 1398 1 fwd complex; r 1398 1 rvs complex; r 1398 20 fwd complex; r 1398 20 rvs complex; r 1398 21 fwd complex; r 1398 21 rvs complex; r 1398 22 fwd complex; r 1398 22 rvs complex; r 1398 23 fwd complex; r 1398 23 rvs complex; r 1398 24 fwd complex; r 1398 24 rvs complex; r 1398 25 fwd complex; r 1398 25 rvs complex; r 1398 2 fwd complex; r 1398 2 rvs complex; r 1398 3 fwd complex; r 1398 3 rvs complex; r 1398 4 fwd complex; r 1398 4 rvs complex; r 1398 5 fwd complex; r 1398 5 rvs complex; r 1398 6 fwd complex; r 1398 6 rvs complex; r 1398 7 fwd complex; r 1398 7 rvs complex; r 1398 8 fwd complex; r 1398 8 rvs complex; r 1398 9 fwd complex; r 1398 9 rvs complex; r 1399 1 complex; r 1399 2 complex; r 1400 1 fwd complex; r 1400 1 rvs complex; r 1400 2 fwd complex; r 1400 2 rvs complex; r 1401 1 complex; r 1401 10 complex; r 1401 11 complex; r 1401 12 complex; r 1401 13 complex; r 1401 14 complex; r 1401 15 complex; r 1401 16 complex; r 1401 17 complex; r 1401 18 complex; r 1401 19 complex; r 1401 2 complex; r 1401 20 complex; r 1401 21 complex; r 1401 22 complex; r 1401 23 complex; r 1401 24 complex; r 1401 25 complex; r 1401 26 complex; r 1401 27 complex; r 1401 28 complex.
Boundary reactions, cytoplasm, leaves the system: r 1401 29 complex; r 1401 3 complex; r 1401 4 complex; r 1401 5 complex; r 1401 6 complex; r 1401 7 complex; r 1401 8 complex; r 1401 9 complex; r 1402 1 complex; r 1402 10 complex; r 1402 11 complex; r 1402 12 complex; r 1402 13 complex; r 1402 14 complex; r 1402 15 complex; r 1402 16 complex; r 1402 17 complex; r 1402 18 complex; r 1402 19 complex; r 1402 2 complex; r 1402 20 complex; r 1402 21 complex; r 1402 22 complex; r 1402 23 complex; r 1402 24 complex; r 1402 25 complex; r 1402 26 complex; r 1402 27 complex; r 1402 28 complex; r 1402 29 complex; r 1402 3 complex; r 1402 4 complex; r 1402 5 complex; r 1402 6 complex; r 1402 7 complex; r 1402 8 complex; r 1402 9 complex; r 1403 1 complex; r 1403 10 complex; r 1403 11 complex; r 1403 12 complex; r 1403 13 complex; r 1403 14 complex; r 1403 15 complex; r 1403 16 complex; r 1403 17 complex; r 1403 18 complex; r 1403 19 complex; r 1403 2 complex; r 1403 20 complex; r 1403 21 complex; r 1403 22 complex; r 1403 23 complex; r 1403 24 complex; r 1403 25 complex; r 1403 26 complex; r 1403 27 complex; r 1403 28 complex; r 1403 29 complex; r 1403 3 complex; r 1403 4 complex; r 1403 5 complex; r 1403 6 complex; r 1403 7 complex; r 1403 8 complex; r 1403 9 complex; r 1404 1 complex; r 1404 2 complex; r 1404 3 complex; r 1404 4 complex; r 1404 5 complex; r 1405 10 fwd complex; r 1405 10 rvs complex; r 1405 1 fwd complex; r 1405 1 rvs complex; r 1405 2 fwd complex; r 1405 2 rvs complex; r 1405 3 fwd complex; r 1405 3 rvs complex; r 1405 4 fwd complex; r 1405 4 rvs complex; r 1405 5 fwd complex; r 1405 5 rvs complex; r 1405 6 fwd complex; r 1405 6 rvs complex; r 1405 7 fwd complex; r 1405 7 rvs complex; r 1405 8 fwd complex; r 1405 8 rvs complex; r 1405 9 fwd complex; r 1405 9 rvs complex; r 1406 1 fwd complex; r 1406 1 rvs complex; r 1406 2 fwd complex; r 1406 2 rvs complex; r 1406 3 fwd complex; r 1406 3 rvs complex; r 1406 4 fwd complex; r 1406 4 rvs complex; r 1407 10 fwd complex; r 1407 10 rvs complex; r 1407 1 fwd complex; r 1407 1 rvs complex; r 1407 2 fwd complex; r 1407 2 rvs complex; r 1407 3 fwd complex; r 1407 3 rvs complex; r 1407 4 fwd complex; r 1407 4 rvs complex; r 1407 5 fwd complex; r 1407 5 rvs complex; r 1407 6 fwd complex; r 1407 6 rvs complex; r 1407 7 fwd complex; r 1407 7 rvs complex; r 1407 8 fwd complex; r 1407 8 rvs complex; r 1407 9 fwd complex; r 1407 9 rvs complex; r 1408 1 fwd complex; r 1408 1 rvs complex; r 1408 2 fwd complex; r 1408 2 rvs complex; r 1408 3 fwd complex; r 1408 3 rvs complex; r 1408 4 fwd complex; r 1408 4 rvs complex; r 1408 5 fwd complex; r 1408 5 rvs complex; r 1408 6 fwd complex; r 1408 6 rvs complex; r 1408 7 fwd complex; r 1408 7 rvs complex; r 1408 8 fwd complex; r 1408 8 rvs complex; r 1409 10 fwd complex; r 1409 10 rvs complex; r 1409 1 fwd complex; r 1409 1 rvs complex; r 1409 2 fwd complex; r 1409 2 rvs complex; r 1409 3 fwd complex; r 1409 3 rvs complex; r 1409 4 fwd complex; r 1409 4 rvs complex; r 1409 5 fwd complex; r 1409 5 rvs complex; r 1409 6 fwd complex; r 1409 6 rvs complex; r 1409 7 fwd complex.
Boundary reactions, cytoplasm, leaves the system: r 1409 7 rvs complex; r 1409 8 fwd complex; r 1409 8 rvs complex; r 1409 9 fwd complex; r 1409 9 rvs complex; r 1410 1 fwd complex; r 1410 1 rvs complex; r 1410 2 fwd complex; r 1410 2 rvs complex; r 1410 3 fwd complex; r 1410 3 rvs complex; r 1410 4 fwd complex; r 1410 4 rvs complex; r 1410 5 fwd complex; r 1410 5 rvs complex; r 1411 1 fwd complex; r 1411 1 rvs complex; r 1411 2 fwd complex; r 1411 2 rvs complex; r 1411 3 fwd complex; r 1411 3 rvs complex; r 1411 4 fwd complex; r 1411 4 rvs complex; r 1411 5 fwd complex; r 1411 5 rvs complex; r 1412 1 fwd complex; r 1412 1 rvs complex; r 1412 2 fwd complex; r 1412 2 rvs complex; r 1412 3 fwd complex; r 1412 3 rvs complex; r 1412 4 fwd complex; r 1412 4 rvs complex; r 1412 5 fwd complex; r 1412 5 rvs complex; r 1412 6 fwd complex; r 1412 6 rvs complex; r 1412 7 fwd complex; r 1412 7 rvs complex; r 1412 8 fwd complex; r 1412 8 rvs complex; r 1413 1 fwd complex; r 1413 1 rvs complex; r 1413 2 fwd complex; r 1413 2 rvs complex; r 1413 3 fwd complex; r 1413 3 rvs complex; r 1413 4 fwd complex; r 1413 4 rvs complex; r 1413 5 fwd complex; r 1413 5 rvs complex; r 1413 6 fwd complex; r 1413 6 rvs complex; r 1413 7 fwd complex; r 1413 7 rvs complex; r 1413 8 fwd complex; r 1413 8 rvs complex; r 1414 1 fwd complex; r 1414 1 rvs complex; r 1414 2 fwd complex; r 1414 2 rvs complex; r 1414 3 fwd complex; r 1414 3 rvs complex; r 1414 4 fwd complex; r 1414 4 rvs complex; r 1414 5 fwd complex; r 1414 5 rvs complex; r 1414 6 fwd complex; r 1414 6 rvs complex; r 1414 7 fwd complex; r 1414 7 rvs complex; r 1414 8 fwd complex; r 1414 8 rvs complex; r 1414 9 fwd complex; r 1414 9 rvs complex; r 1415 10 fwd complex; r 1415 10 rvs complex; r 1415 11 fwd complex; r 1415 11 rvs complex; r 1415 12 fwd complex; r 1415 12 rvs complex; r 1415 13 fwd complex; r 1415 13 rvs complex; r 1415 14 fwd complex; r 1415 14 rvs complex; r 1415 15 fwd complex; r 1415 15 rvs complex; r 1415 16 fwd complex; r 1415 16 rvs complex; r 1415 17 fwd complex; r 1415 17 rvs complex; r 1415 18 fwd complex; r 1415 18 rvs complex; r 1415 19 fwd complex; r 1415 19 rvs complex; r 1415 1 fwd complex; r 1415 1 rvs complex; r 1415 20 fwd complex; r 1415 20 rvs complex; r 1415 21 fwd complex; r 1415 21 rvs complex; r 1415 2 fwd complex; r 1415 2 rvs complex; r 1415 3 fwd complex; r 1415 3 rvs complex; r 1415 4 fwd complex; r 1415 4 rvs complex; r 1415 5 fwd complex; r 1415 5 rvs complex; r 1415 6 fwd complex; r 1415 6 rvs complex; r 1415 7 fwd complex; r 1415 7 rvs complex; r 1415 8 fwd complex; r 1415 8 rvs complex; r 1415 9 fwd complex; r 1415 9 rvs complex; r 1416 1 fwd complex; r 1416 1 rvs complex; r 1416 2 fwd complex; r 1416 2 rvs complex; r 1416 3 fwd complex; r 1416 3 rvs complex; r 1416 4 fwd complex; r 1416 4 rvs complex; r 1416 5 fwd complex; r 1416 5 rvs complex; r 1416 6 fwd complex; r 1416 6 rvs complex; r 1416 7 fwd complex; r 1416 7 rvs complex; r 1416 8 fwd complex; r 1416 8 rvs complex; r 1417 1 fwd complex; r 1417 1 rvs complex; r 1417 2 fwd complex; r 1417 2 rvs complex; r 1417 3 fwd complex; r 1417 3 rvs complex; r 1417 4 fwd complex; r 1417 4 rvs complex; r 1418 10 fwd complex; r 1418 10 rvs complex; r 1418 11 fwd complex; r 1418 11 rvs complex; r 1418 12 fwd complex; r 1418 12 rvs complex; r 1418 1 fwd complex; r 1418 1 rvs complex; r 1418 2 fwd complex.
Boundary reactions, cytoplasm, leaves the system: r 1418 2 rvs complex; r 1418 3 fwd complex; r 1418 3 rvs complex; r 1418 4 fwd complex; r 1418 4 rvs complex; r 1418 5 fwd complex; r 1418 5 rvs complex; r 1418 6 fwd complex; r 1418 6 rvs complex; r 1418 7 fwd complex; r 1418 7 rvs complex; r 1418 8 fwd complex; r 1418 8 rvs complex; r 1418 9 fwd complex; r 1418 9 rvs complex; r 1419 1 fwd complex; r 1419 1 rvs complex; r 1419 2 fwd complex; r 1419 2 rvs complex; r 1419 3 fwd complex; r 1419 3 rvs complex; r 1419 4 fwd complex; r 1419 4 rvs complex; r 1419 5 fwd complex; r 1419 5 rvs complex; r 1419 6 fwd complex; r 1419 6 rvs complex; r 1419 7 fwd complex; r 1419 7 rvs complex; r 1419 8 fwd complex; r 1419 8 rvs complex; r 1419 9 fwd complex; r 1419 9 rvs complex; r 1420 1 fwd complex; r 1420 1 rvs complex; r 1420 2 fwd complex; r 1420 2 rvs complex; r 1420 3 fwd complex; r 1420 3 rvs complex; r 1420 4 fwd complex; r 1420 4 rvs complex; r 1420 5 fwd complex; r 1420 5 rvs complex; r 1420 6 fwd complex; r 1420 6 rvs complex; r 1421 fwd complex; r 1421 rvs complex; r 1422 1 fwd complex; r 1422 1 rvs complex; r 1422 2 fwd complex; r 1422 2 rvs complex; r 1422 3 fwd complex; r 1422 3 rvs complex; r 1422 4 fwd complex; r 1422 4 rvs complex; r 1422 5 fwd complex; r 1422 5 rvs complex; r 1422 6 fwd complex; r 1422 6 rvs complex; r 1423 10 fwd complex; r 1423 10 rvs complex; r 1423 11 fwd complex; r 1423 11 rvs complex; r 1423 1 fwd complex; r 1423 1 rvs complex; r 1423 2 fwd complex; r 1423 2 rvs complex; r 1423 3 fwd complex; r 1423 3 rvs complex; r 1423 4 fwd complex; r 1423 4 rvs complex; r 1423 5 fwd complex; r 1423 5 rvs complex; r 1423 6 fwd complex; r 1423 6 rvs complex; r 1423 7 fwd complex; r 1423 7 rvs complex; r 1423 8 fwd complex; r 1423 8 rvs complex; r 1423 9 fwd complex; r 1423 9 rvs complex; r 1424 10 fwd complex; r 1424 10 rvs complex; r 1424 11 fwd complex; r 1424 11 rvs complex; r 1424 1 fwd complex; r 1424 1 rvs complex; r 1424 2 fwd complex; r 1424 2 rvs complex; r 1424 3 fwd complex; r 1424 3 rvs complex; r 1424 4 fwd complex; r 1424 4 rvs complex; r 1424 5 fwd complex; r 1424 5 rvs complex; r 1424 6 fwd complex; r 1424 6 rvs complex; r 1424 7 fwd complex; r 1424 7 rvs complex; r 1424 8 fwd complex; r 1424 8 rvs complex; r 1424 9 fwd complex; r 1424 9 rvs complex; r 1425 10 fwd complex; r 1425 10 rvs complex; r 1425 11 fwd complex; r 1425 11 rvs complex; r 1425 12 fwd complex; r 1425 12 rvs complex; r 1425 13 fwd complex; r 1425 13 rvs complex; r 1425 14 fwd complex; r 1425 14 rvs complex; r 1425 15 fwd complex; r 1425 15 rvs complex; r 1425 16 fwd complex; r 1425 16 rvs complex; r 1425 17 fwd complex; r 1425 17 rvs complex; r 1425 18 fwd complex; r 1425 18 rvs complex; r 1425 19 fwd complex; r 1425 19 rvs complex; r 1425 1 fwd complex; r 1425 1 rvs complex; r 1425 20 fwd complex; r 1425 20 rvs complex; r 1425 21 fwd complex; r 1425 21 rvs complex; r 1425 22 fwd complex; r 1425 22 rvs complex; r 1425 23 fwd complex; r 1425 23 rvs complex; r 1425 2 fwd complex; r 1425 2 rvs complex; r 1425 3 fwd complex; r 1425 3 rvs complex; r 1425 4 fwd complex; r 1425 4 rvs complex; r 1425 5 fwd complex; r 1425 5 rvs complex; r 1425 6 fwd complex; r 1425 6 rvs complex; r 1425 7 fwd complex; r 1425 7 rvs complex; r 1425 8 fwd complex; r 1425 8 rvs complex; r 1425 9 fwd complex; r 1425 9 rvs complex; r 1426 10 fwd complex.
Boundary reactions, cytoplasm, leaves the system: r 1426 10 rvs complex; r 1426 11 fwd complex; r 1426 11 rvs complex; r 1426 12 fwd complex; r 1426 12 rvs complex; r 1426 13 fwd complex; r 1426 13 rvs complex; r 1426 14 fwd complex; r 1426 14 rvs complex; r 1426 15 fwd complex; r 1426 15 rvs complex; r 1426 16 fwd complex; r 1426 16 rvs complex; r 1426 1 fwd complex; r 1426 1 rvs complex; r 1426 2 fwd complex; r 1426 2 rvs complex; r 1426 3 fwd complex; r 1426 3 rvs complex; r 1426 4 fwd complex; r 1426 4 rvs complex; r 1426 5 fwd complex; r 1426 5 rvs complex; r 1426 6 fwd complex; r 1426 6 rvs complex; r 1426 7 fwd complex; r 1426 7 rvs complex; r 1426 8 fwd complex; r 1426 8 rvs complex; r 1426 9 fwd complex; r 1426 9 rvs complex; r 1427 1 fwd complex; r 1427 1 rvs complex; r 1427 2 fwd complex; r 1427 2 rvs complex; r 1428 1 fwd complex; r 1428 1 rvs complex; r 1428 2 fwd complex; r 1428 2 rvs complex; r 1428 3 fwd complex; r 1428 3 rvs complex; r 1428 4 fwd complex; r 1428 4 rvs complex; r 1428 5 fwd complex; r 1428 5 rvs complex; r 1429 1 fwd complex; r 1429 1 rvs complex; r 1429 2 fwd complex; r 1429 2 rvs complex; r 1429 3 fwd complex; r 1429 3 rvs complex; r 1429 4 fwd complex; r 1429 4 rvs complex; r 1429 5 fwd complex; r 1429 5 rvs complex; r 1429 6 fwd complex; r 1429 6 rvs complex; r 1429 7 fwd complex; r 1429 7 rvs complex; r 1429 8 fwd complex; r 1429 8 rvs complex; r 1430 10 fwd complex; r 1430 10 rvs complex; r 1430 1 fwd complex; r 1430 1 rvs complex; r 1430 2 fwd complex; r 1430 2 rvs complex; r 1430 3 fwd complex; r 1430 3 rvs complex; r 1430 4 fwd complex; r 1430 4 rvs complex; r 1430 5 fwd complex; r 1430 5 rvs complex; r 1430 6 fwd complex; r 1430 6 rvs complex; r 1430 7 fwd complex; r 1430 7 rvs complex; r 1430 8 fwd complex; r 1430 8 rvs complex; r 1430 9 fwd complex; r 1430 9 rvs complex; r 1431 10 fwd complex; r 1431 10 rvs complex; r 1431 1 fwd complex; r 1431 1 rvs complex; r 1431 2 fwd complex; r 1431 2 rvs complex; r 1431 3 fwd complex; r 1431 3 rvs complex; r 1431 4 fwd complex; r 1431 4 rvs complex; r 1431 5 fwd complex; r 1431 5 rvs complex; r 1431 6 fwd complex; r 1431 6 rvs complex; r 1431 7 fwd complex; r 1431 7 rvs complex; r 1431 8 fwd complex; r 1431 8 rvs complex; r 1431 9 fwd complex; r 1431 9 rvs complex; r 1432 1 fwd complex; r 1432 1 rvs complex; r 1432 2 fwd complex; r 1432 2 rvs complex; r 1432 3 fwd complex; r 1432 3 rvs complex; r 1432 4 fwd complex; r 1432 4 rvs complex; r 1432 5 fwd complex; r 1432 5 rvs complex; r 1432 6 fwd complex; r 1432 6 rvs complex; r 1432 7 fwd complex; r 1432 7 rvs complex; r 1432 8 fwd complex; r 1432 8 rvs complex; r 1433 1 fwd complex; r 1433 1 rvs complex; r 1433 2 fwd complex; r 1433 2 rvs complex; r 1433 3 fwd complex; r 1433 3 rvs complex; r 1433 4 fwd complex; r 1433 4 rvs complex; r 1433 5 fwd complex; r 1433 5 rvs complex; r 1433 6 fwd complex; r 1433 6 rvs complex; r 1433 7 fwd complex; r 1433 7 rvs complex; r 1433 8 fwd complex; r 1433 8 rvs complex; r 1433 9 fwd complex; r 1433 9 rvs complex; r 1434 10 fwd complex; r 1434 10 rvs complex; r 1434 11 fwd complex; r 1434 11 rvs complex; r 1434 12 fwd complex; r 1434 12 rvs complex; r 1434 13 fwd complex; r 1434 13 rvs complex; r 1434 14 fwd complex; r 1434 14 rvs complex; r 1434 15 fwd complex; r 1434 15 rvs complex; r 1434 16 fwd complex; r 1434 16 rvs complex; r 1434 1 fwd complex.
Boundary reactions, cytoplasm, leaves the system: r 1434 1 rvs complex; r 1434 2 fwd complex; r 1434 2 rvs complex; r 1434 3 fwd complex; r 1434 3 rvs complex; r 1434 4 fwd complex; r 1434 4 rvs complex; r 1434 5 fwd complex; r 1434 5 rvs complex; r 1434 6 fwd complex; r 1434 6 rvs complex; r 1434 7 fwd complex; r 1434 7 rvs complex; r 1434 8 fwd complex; r 1434 8 rvs complex; r 1434 9 fwd complex; r 1434 9 rvs complex; r 1435 10 fwd complex; r 1435 10 rvs complex; r 1435 11 fwd complex; r 1435 11 rvs complex; r 1435 12 fwd complex; r 1435 12 rvs complex; r 1435 13 fwd complex; r 1435 13 rvs complex; r 1435 14 fwd complex; r 1435 14 rvs complex; r 1435 15 fwd complex; r 1435 15 rvs complex; r 1435 16 fwd complex; r 1435 16 rvs complex; r 1435 17 fwd complex; r 1435 17 rvs complex; r 1435 18 fwd complex; r 1435 18 rvs complex; r 1435 19 fwd complex; r 1435 19 rvs complex; r 1435 1 fwd complex; r 1435 1 rvs complex; r 1435 20 fwd complex; r 1435 20 rvs complex; r 1435 21 fwd complex; r 1435 21 rvs complex; r 1435 2 fwd complex; r 1435 2 rvs complex; r 1435 3 fwd complex; r 1435 3 rvs complex; r 1435 4 fwd complex; r 1435 4 rvs complex; r 1435 5 fwd complex; r 1435 5 rvs complex; r 1435 6 fwd complex; r 1435 6 rvs complex; r 1435 7 fwd complex; r 1435 7 rvs complex; r 1435 8 fwd complex; r 1435 8 rvs complex; r 1435 9 fwd complex; r 1435 9 rvs complex; r 1436 10 fwd complex; r 1436 10 rvs complex; r 1436 11 fwd complex; r 1436 11 rvs complex; r 1436 12 fwd complex; r 1436 12 rvs complex; r 1436 13 fwd complex; r 1436 13 rvs complex; r 1436 14 fwd complex; r 1436 14 rvs complex; r 1436 15 fwd complex; r 1436 15 rvs complex; r 1436 16 fwd complex; r 1436 16 rvs complex; r 1436 17 fwd complex; r 1436 17 rvs complex; r 1436 18 fwd complex; r 1436 18 rvs complex; r 1436 19 fwd complex; r 1436 19 rvs complex; r 1436 1 fwd complex; r 1436 1 rvs complex; r 1436 20 fwd complex; r 1436 20 rvs complex; r 1436 21 fwd complex; r 1436 21 rvs complex; r 1436 2 fwd complex; r 1436 2 rvs complex; r 1436 3 fwd complex; r 1436 3 rvs complex; r 1436 4 fwd complex; r 1436 4 rvs complex; r 1436 5 fwd complex; r 1436 5 rvs complex; r 1436 6 fwd complex; r 1436 6 rvs complex; r 1436 7 fwd complex; r 1436 7 rvs complex; r 1436 8 fwd complex; r 1436 8 rvs complex; r 1436 9 fwd complex; r 1436 9 rvs complex; r 1437 1 fwd complex; r 1437 1 rvs complex; r 1437 2 fwd complex; r 1437 2 rvs complex; r 1437 3 fwd complex; r 1437 3 rvs complex; r 1437 4 fwd complex; r 1437 4 rvs complex; r 1437 5 fwd complex; r 1437 5 rvs complex; r 1437 6 fwd complex; r 1437 6 rvs complex; r 1437 7 fwd complex; r 1437 7 rvs complex; r 1437 8 fwd complex; r 1437 8 rvs complex; r 1437 9 fwd complex; r 1437 9 rvs complex; r 1438 1 fwd complex; r 1438 1 rvs complex; r 1438 2 fwd complex; r 1438 2 rvs complex; r 1438 3 fwd complex; r 1438 3 rvs complex; r 1438 4 fwd complex; r 1438 4 rvs complex; r 1438 5 fwd complex; r 1438 5 rvs complex; r 1439 1 fwd complex; r 1439 1 rvs complex; r 1439 2 fwd complex; r 1439 2 rvs complex; r 1439 3 fwd complex; r 1439 3 rvs complex; r 1439 4 fwd complex; r 1439 4 rvs complex; r 1440 1 fwd complex; r 1440 1 rvs complex; r 1440 2 fwd complex; r 1440 2 rvs complex; r 1440 3 fwd complex; r 1440 3 rvs complex; r 1440 4 fwd complex; r 1440 4 rvs complex; r 1441 10 fwd complex; r 1441 10 rvs complex; r 1441 11 fwd complex; r 1441 11 rvs complex; r 1441 12 fwd complex.
Boundary reactions, cytoplasm, leaves the system: r 1441 12 rvs complex; r 1441 13 fwd complex; r 1441 13 rvs complex; r 1441 14 fwd complex; r 1441 14 rvs complex; r 1441 15 fwd complex; r 1441 15 rvs complex; r 1441 16 fwd complex; r 1441 16 rvs complex; r 1441 17 fwd complex; r 1441 17 rvs complex; r 1441 18 fwd complex; r 1441 18 rvs complex; r 1441 19 fwd complex; r 1441 19 rvs complex; r 1441 1 fwd complex; r 1441 1 rvs complex; r 1441 20 fwd complex; r 1441 20 rvs complex; r 1441 21 fwd complex; r 1441 21 rvs complex; r 1441 2 fwd complex; r 1441 2 rvs complex; r 1441 3 fwd complex; r 1441 3 rvs complex; r 1441 4 fwd complex; r 1441 4 rvs complex; r 1441 5 fwd complex; r 1441 5 rvs complex; r 1441 6 fwd complex; r 1441 6 rvs complex; r 1441 7 fwd complex; r 1441 7 rvs complex; r 1441 8 fwd complex; r 1441 8 rvs complex; r 1441 9 fwd complex; r 1441 9 rvs complex; r 1442 10 fwd complex; r 1442 10 rvs complex; r 1442 1 fwd complex; r 1442 1 rvs complex; r 1442 2 fwd complex; r 1442 2 rvs complex; r 1442 3 fwd complex; r 1442 3 rvs complex; r 1442 4 fwd complex; r 1442 4 rvs complex; r 1442 5 fwd complex; r 1442 5 rvs complex; r 1442 6 fwd complex; r 1442 6 rvs complex; r 1442 7 fwd complex; r 1442 7 rvs complex; r 1442 8 fwd complex; r 1442 8 rvs complex; r 1442 9 fwd complex; r 1442 9 rvs complex; r 1443 1 fwd complex; r 1443 1 rvs complex; r 1443 2 fwd complex; r 1443 2 rvs complex; r 1444 1 fwd complex; r 1444 1 rvs complex; r 1444 2 fwd complex; r 1444 2 rvs complex; r 1444 3 fwd complex; r 1444 3 rvs complex; r 1444 4 fwd complex; r 1444 4 rvs complex; r 1444 5 fwd complex; r 1444 5 rvs complex; r 1444 6 fwd complex; r 1444 6 rvs complex; r 1444 7 fwd complex; r 1444 7 rvs complex; r 1445 1 fwd complex; r 1445 1 rvs complex; r 1445 2 fwd complex; r 1445 2 rvs complex; r 1445 3 fwd complex; r 1445 3 rvs complex; r 1445 4 fwd complex; r 1445 4 rvs complex; r 1445 5 fwd complex; r 1445 5 rvs complex; r 1445 6 fwd complex; r 1445 6 rvs complex; r 1445 7 fwd complex; r 1445 7 rvs complex; r 1446 1 fwd complex; r 1446 1 rvs complex; r 1446 2 fwd complex; r 1446 2 rvs complex; r 1447 10 fwd complex; r 1447 10 rvs complex; r 1447 1 fwd complex; r 1447 1 rvs complex; r 1447 2 fwd complex; r 1447 2 rvs complex; r 1447 3 fwd complex; r 1447 3 rvs complex; r 1447 4 fwd complex; r 1447 4 rvs complex; r 1447 5 fwd complex; r 1447 5 rvs complex; r 1447 6 fwd complex; r 1447 6 rvs complex; r 1447 7 fwd complex; r 1447 7 rvs complex; r 1447 8 fwd complex; r 1447 8 rvs complex; r 1447 9 fwd complex; r 1447 9 rvs complex; r 1448 1 fwd complex; r 1448 1 rvs complex; r 1448 2 fwd complex; r 1448 2 rvs complex; r 1448 3 fwd complex; r 1448 3 rvs complex; r 1448 4 fwd complex; r 1448 4 rvs complex; r 1448 5 fwd complex; r 1448 5 rvs complex; r 1448 6 fwd complex; r 1448 6 rvs complex; r 1448 7 fwd complex; r 1448 7 rvs complex; r 1449 1 fwd complex; r 1449 1 rvs complex; r 1449 2 fwd complex; r 1449 2 rvs complex; r 1449 3 fwd complex; r 1449 3 rvs complex; r 1449 4 fwd complex; r 1449 4 rvs complex; r 1449 5 fwd complex; r 1449 5 rvs complex; r 1449 6 fwd complex; r 1449 6 rvs complex; r 1449 7 fwd complex; r 1449 7 rvs complex; r 1449 8 fwd complex; r 1449 8 rvs complex; r 1449 9 fwd complex; r 1449 9 rvs complex; r 1450 1 fwd complex; r 1450 1 rvs complex; r 1450 2 fwd complex; r 1450 2 rvs complex; r 1450 3 fwd complex.
Boundary reactions, cytoplasm, leaves the system: r 1450 3 rvs complex; r 1451 10 fwd complex; r 1451 10 rvs complex; r 1451 11 fwd complex; r 1451 11 rvs complex; r 1451 12 fwd complex; r 1451 12 rvs complex; r 1451 13 fwd complex; r 1451 13 rvs complex; r 1451 1 fwd complex; r 1451 1 rvs complex; r 1451 2 fwd complex; r 1451 2 rvs complex; r 1451 3 fwd complex; r 1451 3 rvs complex; r 1451 4 fwd complex; r 1451 4 rvs complex; r 1451 5 fwd complex; r 1451 5 rvs complex; r 1451 6 fwd complex; r 1451 6 rvs complex; r 1451 7 fwd complex; r 1451 7 rvs complex; r 1451 8 fwd complex; r 1451 8 rvs complex; r 1451 9 fwd complex; r 1451 9 rvs complex; r 1452 10 fwd complex; r 1452 10 rvs complex; r 1452 11 fwd complex; r 1452 11 rvs complex; r 1452 12 fwd complex; r 1452 12 rvs complex; r 1452 13 fwd complex; r 1452 13 rvs complex; r 1452 14 fwd complex; r 1452 14 rvs complex; r 1452 15 fwd complex; r 1452 15 rvs complex; r 1452 16 fwd complex; r 1452 16 rvs complex; r 1452 17 fwd complex; r 1452 17 rvs complex; r 1452 18 fwd complex; r 1452 18 rvs complex; r 1452 19 fwd complex; r 1452 19 rvs complex; r 1452 1 fwd complex; r 1452 1 rvs complex; r 1452 20 fwd complex; r 1452 20 rvs complex; r 1452 21 fwd complex; r 1452 21 rvs complex; r 1452 22 fwd complex; r 1452 22 rvs complex; r 1452 23 fwd complex; r 1452 23 rvs complex; r 1452 24 fwd complex; r 1452 24 rvs complex; r 1452 25 fwd complex; r 1452 25 rvs complex; r 1452 26 fwd complex; r 1452 26 rvs complex; r 1452 2 fwd complex; r 1452 2 rvs complex; r 1452 3 fwd complex; r 1452 3 rvs complex; r 1452 4 fwd complex; r 1452 4 rvs complex; r 1452 5 fwd complex; r 1452 5 rvs complex; r 1452 6 fwd complex; r 1452 6 rvs complex; r 1452 7 fwd complex; r 1452 7 rvs complex; r 1452 8 fwd complex; r 1452 8 rvs complex; r 1452 9 fwd complex; r 1452 9 rvs complex; r 1453 10 fwd complex; r 1453 10 rvs complex; r 1453 11 fwd complex; r 1453 11 rvs complex; r 1453 12 fwd complex; r 1453 12 rvs complex; r 1453 13 fwd complex; r 1453 13 rvs complex; r 1453 14 fwd complex; r 1453 14 rvs complex; r 1453 15 fwd complex; r 1453 15 rvs complex; r 1453 16 fwd complex; r 1453 16 rvs complex; r 1453 17 fwd complex; r 1453 17 rvs complex; r 1453 18 fwd complex; r 1453 18 rvs complex; r 1453 19 fwd complex; r 1453 19 rvs complex; r 1453 1 fwd complex; r 1453 1 rvs complex; r 1453 20 fwd complex; r 1453 20 rvs complex; r 1453 21 fwd complex; r 1453 21 rvs complex; r 1453 22 fwd complex; r 1453 22 rvs complex; r 1453 23 fwd complex; r 1453 23 rvs complex; r 1453 2 fwd complex; r 1453 2 rvs complex; r 1453 3 fwd complex; r 1453 3 rvs complex; r 1453 4 fwd complex; r 1453 4 rvs complex; r 1453 5 fwd complex; r 1453 5 rvs complex; r 1453 6 fwd complex; r 1453 6 rvs complex; r 1453 7 fwd complex; r 1453 7 rvs complex; r 1453 8 fwd complex; r 1453 8 rvs complex; r 1453 9 fwd complex; r 1453 9 rvs complex; r 1454 1 fwd complex; r 1454 1 rvs complex; r 1454 2 fwd complex; r 1454 2 rvs complex; r 1454 3 fwd complex; r 1454 3 rvs complex; r 1454 4 fwd complex; r 1454 4 rvs complex; r 1454 5 fwd complex; r 1454 5 rvs complex; r 1454 6 fwd complex; r 1454 6 rvs complex; r 1455 10 fwd complex; r 1455 10 rvs complex; r 1455 11 fwd complex; r 1455 11 rvs complex; r 1455 12 fwd complex; r 1455 12 rvs complex; r 1455 13 fwd complex; r 1455 13 rvs complex; r 1455 14 fwd complex; r 1455 14 rvs complex; r 1455 15 fwd complex; r 1455 15 rvs complex; r 1455 16 fwd complex.
Boundary reactions, cytoplasm, leaves the system: r 1455 16 rvs complex; r 1455 17 fwd complex; r 1455 17 rvs complex; r 1455 18 fwd complex; r 1455 18 rvs complex; r 1455 19 fwd complex; r 1455 19 rvs complex; r 1455 1 fwd complex; r 1455 1 rvs complex; r 1455 20 fwd complex; r 1455 20 rvs complex; r 1455 21 fwd complex; r 1455 21 rvs complex; r 1455 22 fwd complex; r 1455 22 rvs complex; r 1455 2 fwd complex; r 1455 2 rvs complex; r 1455 3 fwd complex; r 1455 3 rvs complex; r 1455 4 fwd complex; r 1455 4 rvs complex; r 1455 5 fwd complex; r 1455 5 rvs complex; r 1455 6 fwd complex; r 1455 6 rvs complex; r 1455 7 fwd complex; r 1455 7 rvs complex; r 1455 8 fwd complex; r 1455 8 rvs complex; r 1455 9 fwd complex; r 1455 9 rvs complex; r 1456 1 fwd complex; r 1456 1 rvs complex; r 1456 2 fwd complex; r 1456 2 rvs complex; r 1456 3 fwd complex; r 1456 3 rvs complex; r 1456 4 fwd complex; r 1456 4 rvs complex; r 1456 5 fwd complex; r 1456 5 rvs complex; r 1456 6 fwd complex; r 1456 6 rvs complex; r 1457 10 fwd complex; r 1457 10 rvs complex; r 1457 11 fwd complex; r 1457 11 rvs complex; r 1457 12 fwd complex; r 1457 12 rvs complex; r 1457 13 fwd complex; r 1457 13 rvs complex; r 1457 14 fwd complex; r 1457 14 rvs complex; r 1457 15 fwd complex; r 1457 15 rvs complex; r 1457 16 fwd complex; r 1457 16 rvs complex; r 1457 17 fwd complex; r 1457 17 rvs complex; r 1457 18 fwd complex; r 1457 18 rvs complex; r 1457 19 fwd complex; r 1457 19 rvs complex; r 1457 1 fwd complex; r 1457 1 rvs complex; r 1457 2 fwd complex; r 1457 2 rvs complex; r 1457 3 fwd complex; r 1457 3 rvs complex; r 1457 4 fwd complex; r 1457 4 rvs complex; r 1457 5 fwd complex; r 1457 5 rvs complex; r 1457 6 fwd complex; r 1457 6 rvs complex; r 1457 7 fwd complex; r 1457 7 rvs complex; r 1457 8 fwd complex; r 1457 8 rvs complex; r 1457 9 fwd complex; r 1457 9 rvs complex; r 1458 10 fwd complex; r 1458 10 rvs complex; r 1458 11 fwd complex; r 1458 11 rvs complex; r 1458 12 fwd complex; r 1458 12 rvs complex; r 1458 13 fwd complex; r 1458 13 rvs complex; r 1458 14 fwd complex; r 1458 14 rvs complex; r 1458 15 fwd complex; r 1458 15 rvs complex; r 1458 16 fwd complex; r 1458 16 rvs complex; r 1458 17 fwd complex; r 1458 17 rvs complex; r 1458 18 fwd complex; r 1458 18 rvs complex; r 1458 19 fwd complex; r 1458 19 rvs complex; r 1458 1 fwd complex; r 1458 1 rvs complex; r 1458 20 fwd complex; r 1458 20 rvs complex; r 1458 21 fwd complex; r 1458 21 rvs complex; r 1458 22 fwd complex; r 1458 22 rvs complex; r 1458 23 fwd complex; r 1458 23 rvs complex; r 1458 24 fwd complex; r 1458 24 rvs complex; r 1458 2 fwd complex; r 1458 2 rvs complex; r 1458 3 fwd complex; r 1458 3 rvs complex; r 1458 4 fwd complex; r 1458 4 rvs complex; r 1458 5 fwd complex; r 1458 5 rvs complex; r 1458 6 fwd complex; r 1458 6 rvs complex; r 1458 7 fwd complex; r 1458 7 rvs complex; r 1458 8 fwd complex; r 1458 8 rvs complex; r 1458 9 fwd complex; r 1458 9 rvs complex; r 1459 10 fwd complex; r 1459 10 rvs complex; r 1459 11 fwd complex; r 1459 11 rvs complex; r 1459 12 fwd complex; r 1459 12 rvs complex; r 1459 13 fwd complex; r 1459 13 rvs complex; r 1459 14 fwd complex; r 1459 14 rvs complex; r 1459 15 fwd complex; r 1459 15 rvs complex; r 1459 16 fwd complex; r 1459 16 rvs complex; r 1459 17 fwd complex; r 1459 17 rvs complex; r 1459 18 fwd complex; r 1459 18 rvs complex; r 1459 19 fwd complex; r 1459 19 rvs complex; r 1459 1 fwd complex.